Keratan sulfate biosynthesis in Homo sapiens
Subsystem of blankName (QuantitativeBiology/ai-hackathon-humangem), a genome-scale metabolic model of Homo sapiens. It holds 59 reactions and 22 genes.

reaction | equation | compartment | EC | gene rule | PMID
MAR07335 | CMP-N-acetylneuraminate + l2fn2m2masn -> CMP + H+ + keratan sulfate I biosynthesis, precursor 1 | Golgi apparatus | 2.4.99.6 | ST3GAL4 or ST3GAL3 | -
MAR07336 | keratan sulfate I biosynthesis, precursor 1 + UDP-N-acetylglucosamine -> H+ + keratan sulfate I biosynthesis, precursor 2 + UDP | Golgi apparatus | - | B3GNT7 or B3GNT2 or B4GAT1 or QTGAL or B3GNT4 or B3GNT8 or B3GNT3 | -
MAR07337 | keratan sulfate I biosynthesis, precursor 2 + UDP-galactose -> H+ + keratan sulfate I biosynthesis, precursor 3 + UDP | Golgi apparatus | - | B4GALT1 or B4GALT2 or B4GALT5 or B4GALT3 | -
MAR07338 | keratan sulfate I biosynthesis, precursor 3 + UDP-N-acetylglucosamine -> H+ + keratan sulfate I biosynthesis, precursor 4 + UDP | Golgi apparatus | - | B3GNT7 or B3GNT2 or B4GAT1 or QTGAL or B3GNT4 or B3GNT8 or B3GNT3 | -
MAR07339 | keratan sulfate I biosynthesis, precursor 4 + PAPS -> H+ + keratan sulfate I biosynthesis, precursor 5 + PAP | Golgi apparatus | 2.8.2.- | CHST5 or CHST4 or CHST2 or CHST6 | -
MAR07340 | keratan sulfate I biosynthesis, precursor 5 + UDP-galactose -> H+ + keratan sulfate I biosynthesis, precursor 6 + UDP | Golgi apparatus | - | B4GALT1 or B4GALT2 or B4GALT5 or B4GALT3 | -
MAR07341 | keratan sulfate I biosynthesis, precursor 6 + UDP-N-acetylglucosamine -> H+ + keratan sulfate I biosynthesis, precursor 7 + UDP | Golgi apparatus | - | B3GNT7 or B3GNT2 or B4GAT1 or QTGAL or B3GNT4 or B3GNT8 or B3GNT3 | -
MAR07342 | keratan sulfate I biosynthesis, precursor 7 + PAPS -> H+ + keratan sulfate I biosynthesis, precursor 8 + PAP | Golgi apparatus | 2.8.2.- | CHST5 or CHST4 or CHST2 or CHST6 | -
MAR07343 | keratan sulfate I biosynthesis, precursor 8 + UDP-galactose -> H+ + keratan sulfate I biosynthesis, precursor 9 + UDP | Golgi apparatus | - | B4GALT1 or B4GALT2 or B4GALT5 or B4GALT3 | -
MAR07344 | keratan sulfate I biosynthesis, precursor 9 + UDP-N-acetylglucosamine -> H+ + keratan sulfate I biosynthesis, precursor 10 + UDP | Golgi apparatus | - | B3GNT7 or B3GNT2 or B4GAT1 or QTGAL or B3GNT4 or B3GNT8 or B3GNT3 | -
MAR07345 | keratan sulfate I biosynthesis, precursor 10 + PAPS -> H+ + keratan sulfate I biosynthesis, precursor 11 + PAP | Golgi apparatus | 2.8.2.- | CHST5 or CHST4 or CHST2 or CHST6 | -
MAR07346 | keratan sulfate I biosynthesis, precursor 11 + UDP-galactose -> H+ + keratan sulfate I biosynthesis, precursor 12 + UDP | Golgi apparatus | - | B4GALT1 or B4GALT2 or B4GALT5 or B4GALT3 | -
MAR07347 | keratan sulfate I biosynthesis, precursor 12 + UDP-N-acetylglucosamine -> H+ + keratan sulfate I biosynthesis, precursor 13 + UDP | Golgi apparatus | - | B3GNT7 or B3GNT2 or B4GAT1 or QTGAL or B3GNT4 or B3GNT8 or B3GNT3 | -
MAR07348 | keratan sulfate I biosynthesis, precursor 13 + PAPS -> H+ + keratan sulfate I biosynthesis, precursor 14 + PAP | Golgi apparatus | 2.8.2.- | CHST5 or CHST4 or CHST2 or CHST6 | -
MAR07349 | keratan sulfate I biosynthesis, precursor 14 + UDP-galactose -> H+ + keratan sulfate I biosynthesis, precursor 15 + UDP | Golgi apparatus | - | B4GALT1 or B4GALT2 or B4GALT5 or B4GALT3 | -
MAR07350 | keratan sulfate I biosynthesis, precursor 15 + UDP-N-acetylglucosamine -> H+ + keratan sulfate I biosynthesis, precursor 16 + UDP | Golgi apparatus | - | B3GNT7 or B3GNT2 or B4GAT1 or QTGAL or B3GNT4 or B3GNT8 or B3GNT3 | -
MAR07351 | keratan sulfate I biosynthesis, precursor 16 + PAPS -> H+ + keratan sulfate I biosynthesis, precursor 17 + PAP | Golgi apparatus | 2.8.2.- | CHST5 or CHST4 or CHST2 or CHST6 | -
MAR07352 | keratan sulfate I biosynthesis, precursor 17 + UDP-galactose -> H+ + keratan sulfate I biosynthesis, precursor 18 + UDP | Golgi apparatus | - | B4GALT1 or B4GALT2 or B4GALT5 or B4GALT3 | -
MAR07353 | keratan sulfate I biosynthesis, precursor 18 + UDP-N-acetylglucosamine -> H+ + keratan sulfate I biosynthesis, precursor 19 + UDP | Golgi apparatus | - | B3GNT7 or B3GNT2 or B4GAT1 or QTGAL or B3GNT4 or B3GNT8 or B3GNT3 | -
MAR07354 | keratan sulfate I biosynthesis, precursor 19 + PAPS -> H+ + keratan sulfate I biosynthesis, precursor 20 + PAP | Golgi apparatus | 2.8.2.- | CHST5 or CHST4 or CHST2 or CHST6 | -
MAR07355 | keratan sulfate I biosynthesis, precursor 20 + UDP-galactose -> H+ + keratan sulfate I biosynthesis, precursor 21 + UDP | Golgi apparatus | - | B4GALT1 or B4GALT2 or B4GALT5 or B4GALT3 | -
MAR07356 | keratan sulfate I biosynthesis, precursor 21 + UDP-N-acetylglucosamine -> H+ + keratan sulfate I biosynthesis, precursor 22 + UDP | Golgi apparatus | - | B3GNT7 or B3GNT2 or B4GAT1 or QTGAL or B3GNT4 or B3GNT8 or B3GNT3 | -
MAR07357 | keratan sulfate I biosynthesis, precursor 22 + PAPS -> H+ + keratan sulfate I biosynthesis, precursor 23 + PAP | Golgi apparatus | 2.8.2.- | CHST5 or CHST4 or CHST2 or CHST6 | -
MAR07358 | keratan sulfate I biosynthesis, precursor 23 + UDP-galactose -> H+ + keratan sulfate I biosynthesis, precursor 24 + UDP | Golgi apparatus | - | B4GALT1 or B4GALT2 or B4GALT5 or B4GALT3 | -
MAR07359 | keratan sulfate I biosynthesis, precursor 24 + UDP-N-acetylglucosamine -> H+ + keratan sulfate I biosynthesis, precursor 25 + UDP | Golgi apparatus | - | B3GNT7 or B3GNT2 or B4GAT1 or QTGAL or B3GNT4 or B3GNT8 or B3GNT3 | -
MAR07360 | keratan sulfate I biosynthesis, precursor 25 + PAPS -> H+ + keratan sulfate I biosynthesis, precursor 26 + PAP | Golgi apparatus | 2.8.2.- | CHST5 or CHST4 or CHST2 or CHST6 | -
MAR07361 | keratan sulfate I biosynthesis, precursor 26 + UDP-galactose -> H+ + keratan sulfate I biosynthesis, precursor 27 + UDP | Golgi apparatus | - | B4GALT1 or B4GALT2 or B4GALT5 or B4GALT3 | -
MAR07362 | keratan sulfate I biosynthesis, precursor 27 + UDP-N-acetylglucosamine -> H+ + keratan sulfate I biosynthesis, precursor 28 + UDP | Golgi apparatus | - | B3GNT7 or B3GNT2 or B4GAT1 or QTGAL or B3GNT4 or B3GNT8 or B3GNT3 | -
MAR07363 | keratan sulfate I biosynthesis, precursor 28 + PAPS -> H+ + keratan sulfate I biosynthesis, precursor 29 + PAP | Golgi apparatus | 2.8.2.- | CHST5 or CHST4 or CHST2 or CHST6 | -
MAR07364 | keratan sulfate I biosynthesis, precursor 29 + UDP-galactose -> H+ + keratan sulfate I biosynthesis, precursor 30 + UDP | Golgi apparatus | - | B4GALT1 or B4GALT2 or B4GALT5 or B4GALT3 | -
MAR07365 | keratan sulfate I biosynthesis, precursor 30 + UDP-N-acetylglucosamine -> H+ + keratan sulfate I biosynthesis, precursor 31 + UDP | Golgi apparatus | - | B3GNT7 or B3GNT2 or B4GAT1 or QTGAL or B3GNT4 or B3GNT8 or B3GNT3 | -
MAR07366 | keratan sulfate I biosynthesis, precursor 31 + PAPS -> H+ + keratan sulfate I biosynthesis, precursor 32 + PAP | Golgi apparatus | 2.8.2.- | CHST5 or CHST4 or CHST2 or CHST6 | -
MAR07367 | keratan sulfate I biosynthesis, precursor 32 + UDP-galactose -> H+ + keratan sulfate I biosynthesis, precursor 33 + UDP | Golgi apparatus | - | B4GALT1 or B4GALT2 or B4GALT5 or B4GALT3 | -
MAR07368 | keratan sulfate I biosynthesis, precursor 33 + UDP-N-acetylglucosamine -> H+ + keratan sulfate I biosynthesis, precursor 34 + UDP | Golgi apparatus | - | B3GNT7 or B3GNT2 or B4GAT1 or QTGAL or B3GNT4 or B3GNT8 or B3GNT3 | -
MAR07369 | keratan sulfate I biosynthesis, precursor 34 + PAPS -> H+ + keratan sulfate I biosynthesis, precursor 35 + PAP | Golgi apparatus | 2.8.2.- | CHST5 or CHST4 or CHST2 or CHST6 | -
MAR07370 | keratan sulfate I biosynthesis, precursor 35 + UDP-galactose -> H+ + keratan sulfate I biosynthesis, precursor 36 + UDP | Golgi apparatus | - | B4GALT1 or B4GALT2 or B4GALT5 or B4GALT3 | -
MAR07371 | keratan sulfate I biosynthesis, precursor 36 + PAPS -> H+ + keratan sulfate I + PAP | Golgi apparatus | 2.8.2.17, 2.8.2.21 | CHST3 or CHST7 or CHST1 | -
MAR07442 | CMP-N-acetylneuraminate + core 2 -> CMP + H+ + keratan sulfate II biosynthesis, precursor 1 | Golgi apparatus | 2.4.99.4 | ST3GAL1 or ST3GAL4 or ST3GAL2 | -
MAR07443 | keratan sulfate II biosynthesis, precursor 1 + UDP-galactose -> H+ + keratan sulfate II biosynthesis, precursor 2 + UDP | Golgi apparatus | - | B4GALT1 or B4GALT2 or B4GALT5 or B4GALT3 | -
MAR07444 | keratan sulfate II biosynthesis, precursor 2 + UDP-N-acetylglucosamine -> H+ + keratan sulfate II biosynthesis, precursor 3 + UDP | Golgi apparatus | - | B3GNT7 or B3GNT2 or B4GAT1 or QTGAL or B3GNT4 or B3GNT8 or B3GNT3 | -
MAR07445 | keratan sulfate II biosynthesis, precursor 3 + UDP-galactose -> H+ + keratan sulfate II biosynthesis, precursor 4 + UDP | Golgi apparatus | - | B4GALT1 or B4GALT2 or B4GALT5 or B4GALT3 | -
MAR07446 | keratan sulfate II biosynthesis, precursor 4 + UDP-N-acetylglucosamine -> H+ + keratan sulfate II biosynthesis, precursor 5 + UDP | Golgi apparatus | - | B3GNT7 or B3GNT2 or B4GAT1 or QTGAL or B3GNT4 or B3GNT8 or B3GNT3 | -
MAR07447 | keratan sulfate II biosynthesis, precursor 5 + PAPS -> H+ + keratan sulfate II biosynthesis, precursor 6 + PAP | Golgi apparatus | 2.8.2.- | CHST5 or CHST4 or CHST2 or CHST6 | -
MAR07448 | keratan sulfate II biosynthesis, precursor 6 + UDP-galactose -> H+ + keratan sulfate II biosynthesis, precursor 7 + UDP | Golgi apparatus | - | B4GALT1 or B4GALT2 or B4GALT5 or B4GALT3 | -
MAR07449 | keratan sulfate II biosynthesis, precursor 7 + UDP-N-acetylglucosamine -> H+ + keratan sulfate II biosynthesis, precursor 8 + UDP | Golgi apparatus | - | B3GNT7 or B3GNT2 or B4GAT1 or QTGAL or B3GNT4 or B3GNT8 or B3GNT3 | -
MAR07450 | keratan sulfate II biosynthesis, precursor 8 + PAPS -> H+ + keratan sulfate II biosynthesis, precursor 9 + PAP | Golgi apparatus | 2.8.2.- | CHST5 or CHST4 or CHST2 or CHST6 | -
MAR07451 | keratan sulfate II biosynthesis, precursor 9 + UDP-galactose -> H+ + keratan sulfate II biosynthesis, precursor 10 + UDP | Golgi apparatus | - | B4GALT1 or B4GALT2 or B4GALT5 or B4GALT3 | -
MAR07452 | keratan sulfate II biosynthesis, precursor 10 + PAPS -> H+ + keratan sulfate II (core 2-linked) + PAP | Golgi apparatus | 2.8.2.17, 2.8.2.21 | CHST3 or CHST7 or CHST1 | -
MAR07471 | core 4 + 2 UDP-galactose -> 2 H+ + keratan sulfate II (core 4-linked), biosynthesis, precursor 1 + 2 UDP | Golgi apparatus | - | B4GALT1 or B4GALT2 or B4GALT5 or B4GALT3 | -
MAR07472 | CMP-N-acetylneuraminate + keratan sulfate II (core 4-linked), biosynthesis, precursor 1 -> CMP + H+ + keratan sulfate II (core 4-linked), biosynthesis, precursor 2 | Golgi apparatus | 2.4.99.4 | ST3GAL1 or ST3GAL4 or ST3GAL2 | -
MAR07473 | keratan sulfate II (core 4-linked), biosynthesis, precursor 2 + UDP-N-acetylglucosamine -> H+ + keratan sulfate II (core 4-linked), biosynthesis, precursor 3 + UDP | Golgi apparatus | - | B3GNT7 or B3GNT2 or B4GAT1 or QTGAL or B3GNT4 or B3GNT8 or B3GNT3 | -
MAR07474 | keratan sulfate II (core 4-linked), biosynthesis, precursor 3 + UDP-galactose -> H+ + keratan sulfate II (core 4-linked), biosynthesis, precursor 4 + UDP | Golgi apparatus | - | B4GALT1 or B4GALT2 or B4GALT5 or B4GALT3 | -
MAR07475 | keratan sulfate II (core 4-linked), biosynthesis, precursor 4 + UDP-N-acetylglucosamine -> H+ + keratan sulfate II (core 4-linked), biosynthesis, precursor 5 + UDP | Golgi apparatus | - | B3GNT7 or B3GNT2 or B4GAT1 or QTGAL or B3GNT4 or B3GNT8 or B3GNT3 | -
MAR07476 | keratan sulfate II (core 4-linked), biosynthesis, precursor 5 + PAPS -> H+ + keratan sulfate II (core 4-linked), biosynthesis, precursor 6 + PAP | Golgi apparatus | 2.8.2.- | CHST5 or CHST4 or CHST2 or CHST6 | -
MAR07477 | keratan sulfate II (core 4-linked), biosynthesis, precursor 6 + UDP-galactose -> H+ + keratan sulfate II (core 4-linked), biosynthesis, precursor 7 + UDP | Golgi apparatus | - | B4GALT1 or B4GALT2 or B4GALT5 or B4GALT3 | -
MAR07478 | keratan sulfate II (core 4-linked), biosynthesis, precursor 7 + UDP-N-acetylglucosamine -> H+ + keratan sulfate II (core 4-linked), biosynthesis, precursor 8 + UDP | Golgi apparatus | - | B3GNT7 or B3GNT2 or B4GAT1 or QTGAL or B3GNT4 or B3GNT8 or B3GNT3 | -
MAR07479 | keratan sulfate II (core 4-linked), biosynthesis, precursor 8 + PAPS -> H+ + keratan sulfate II (core 4-linked), biosynthesis, precursor 9 + PAP | Golgi apparatus | 2.8.2.- | CHST5 or CHST4 or CHST2 or CHST6 | -
MAR07480 | keratan sulfate II (core 4-linked), biosynthesis, precursor 9 + UDP-galactose -> H+ + keratan sulfate II (core 4-linked), biosynthesis, precursor 10 + UDP | Golgi apparatus | - | B4GALT1 or B4GALT2 or B4GALT5 or B4GALT3 | -
MAR07481 | keratan sulfate II (core 4-linked), biosynthesis, precursor 10 + PAPS -> H+ + keratan sulfate II (core 4-linked) + PAP | Golgi apparatus | 2.8.2.17, 2.8.2.21 | CHST3 or CHST7 or CHST1 | -

Genes: ST3GAL4, ST3GAL3, B3GNT7, B3GNT2, B4GAT1, QTGAL, B3GNT4, B3GNT8, B3GNT3, B4GALT1, B4GALT2, B4GALT5, B4GALT3, CHST5, CHST4, CHST2, CHST6, CHST3, CHST7, CHST1, ST3GAL1, ST3GAL2